Methionine and cysteine metabolism in Helicobacter pylori GAM121Aii
Subsystem of AGORA2 Helicobacter pylori GAM121Aii, a genome-scale metabolic model of Helicobacter pylori GAM121Aii, version 2.01. It holds 13 reactions and 9 genes.
Reactions are grouped by the subsystem they have in other AGORA2 strains.

1. 3-Mercaptopyruvate:Cyanide Sulfurtransferase, EC 2.8.1.2
   3-mercaptopyruvate + Sulfite → Pyruvate + thiosulfate(2-)  (cytoplasm)
   Genes: WP_000376944.1

2. 3-Mercaptopyruvate Sulfurtransferase, EC 2.8.1.2
   hydrogen cyanide + 3-mercaptopyruvate → proton + Pyruvate + thiocyanate  (cytoplasm)
   Genes: WP_000376944.1

3. L-methionine-S-oxide reductase, reversible, EC 1.8.4.13, 1.8.4.14
   L-Methionine Sulfoxide + Reduced thioredoxin ⇌ Water + L-methionine + Oxidized thioredoxin  (cytoplasm)
   Genes: HMPREF1402_RS05315

4. Methionine Adenosyltransferase, EC 2.5.1.6
   ATP + Water + L-methionine → S-Adenosyl-L-methionine + hydrogenphosphate + Diphosphate  (cytoplasm)
   Genes: HMPREF1402_RS05450

5. S-ribosylhomocysteine cleavage enzyme, EC 4.4.1.21
   S-Ribosyl-L-homocysteine → 4,5-dihydroxy-2,3-pentanedione + L-homocysteine  (cytoplasm)
   Genes: HMPREF1402_RS02885

6. Cystathionine Beta-Synthase, EC 4.2.1.22
   L-homocysteine + L-serine → L-cystathionine + Water  (cytoplasm)
   Genes: 1159030.3.560_8.peg

7. Cystathionine G-Lyase, EC 4.4.1.1
   L-cystathionine + Water → 2-Oxobutanoate + L-cysteine + Ammonium  (cytoplasm)
   Genes: HMPREF1402_RS02890

8. O-succinylhomoserine lyase (elimination), reversible, EC 4.2.99.9
   Water + O-Succinyl-L-homoserine ⇌ 2-Oxobutanoate + proton + Ammonium + Succinate  (cytoplasm)
   Genes: WP_025453757.1

9. O-succinylhomoserine lyase reversible, EC 4.2.99.9
   L-cysteine + O-Succinyl-L-homoserine ⇌ L-cystathionine + proton + Succinate  (cytoplasm)
   Genes: WP_025453757.1

10. Cysteine Desulfhydrase, EC 4.4.1.1
   L-cysteine + Water → Hydrogen sulfide + Ammonium + Pyruvate  (cytoplasm)
   Genes: HMPREF1402_RS02890

11. cysteine synthase, EC 2.5.1.47
   O-Acetyl-L-serine + Hydrogen sulfide → Acetate + L-cysteine + proton  (cytoplasm)
   Genes: 1159030.3.560_8.peg

12. Serine acetyltransferase (EC 2.3.1.30)
   Acetyl-CoA + L-serine → O-Acetyl-L-serine + Coenzyme A  (cytoplasm)
   Genes: 1159030.3.751_1.peg

13. L-Serine Ammonia-Lyase Ec:4.3.1.17
   L-serine → Ammonium + Pyruvate  (cytoplasm)
   Genes: HMPREF1402_RS05770 and HMPREF1402_RS05770